SRR9275234.asm1 (Gibbons-Lab/2021_microbiome_course_data): PHAs Metabolism
Organism: an organism or community that the file does not name
95 reactions and 3 genes.
The model file names no subsystems; reactions are grouped by the subsystem or pathway that their identifiers have in BiGG, VMH, KEGG or MetaCyc, so a group may be only a fragment of its pathway.

- (R)-3-Hydroxyoctanoyl-[acyl-carrier protein] + Coenzyme A ⇌ Acyl carrier protein + (R)-Hydroxyoctanoyl-CoA in the cytosol. 3 Hydroxyacyl ACPCoA Transacylase, no gene assigned. MetaNetX MNXR94875.
- (R)-Hydroxyoctanoyl-CoA ⇌ H2O + Trans-Oct-2-enoyl-CoA in the cytosol. 3 hydroxyacyl Coa dehydratase   3R  3 hydroxyoctanoyl CoA, encoded by k141_204_7.
- (R)-Hydroxyoctanoyl-CoA + H2O → 3 hydroxyoctanoic acid + Coenzyme A + H+ in the cytosol. R hydroxy acyl CoA thioesterase  C80, no gene assigned.
- 3 hydroxyoctanoic acid + ATP + Coenzyme A → (R)-Hydroxyoctanoyl-CoA + AMP + Diphosphate in the cytosol. R 3 Hydroxyacid Acyl CoA Synthetase  C80, encoded by k141_797_1.
- 3-Oxooctanoyl-CoA + H+ + Nicotinamide adenine dinucleotide phosphate - reduced ⇌ (R)-Hydroxyoctanoyl-CoA + Nicotinamide adenine dinucleotide phosphate in the cytosol. 3R  3 Hydroxyacyl CoANADP oxidoreductase (EC 1.1.1.36), encoded by k141_499_2. MetaNetX MNXR104024.
- ATP + (R)-3-Hydroxybutanoate + Coenzyme A → (R)-3-Hydroxybutyryl-CoA + AMP + Diphosphate in the cytosol. R 3 Hydroxyacid Acyl CoA Synthetase  C40, encoded by k141_797_1.
- 3-Oxodecanoyl-CoA + H+ + Nicotinamide adenine dinucleotide phosphate - reduced ⇌ (R)-Hydroxydecanoyl-CoA + Nicotinamide adenine dinucleotide phosphate in the cytosol. 3R  3 Hydroxyacyl CoANADP oxidoreductase (EC 1.1.1.36), encoded by k141_499_2. MetaNetX MNXR104020.
- (R)-Hydroxydecanoyl-CoA ⇌ Trans-Dec-2-enoyl-CoA + H2O in the cytosol. 3 hydroxyacyl Coa dehydratase   3R  3 hydroxydecanoyl CoA, encoded by k141_204_7.
- (R)-Hydroxydecanoyl-CoA + H2O → 3 hydroxydecanoic acid + Coenzyme A + H+ in the cytosol. R hydroxy acyl CoA thioesterase  C100, no gene assigned.
- 3 hydroxydecanoic acid + ATP + Coenzyme A → (R)-Hydroxydecanoyl-CoA + AMP + Diphosphate in the cytosol. R 3 Hydroxyacid Acyl CoA Synthetase  C100, encoded by k141_797_1.
- 3 oxo 4Z decenoyl CoA + H+ + Nicotinamide adenine dinucleotide phosphate - reduced ⇌ 3 Hydroxy 4Z decenoyl CoA + Nicotinamide adenine dinucleotide phosphate in the cytosol. 3R  3 Hydroxyacyl CoANADP oxidoreductase, encoded by k141_499_2.
- 3 Hydroxy 4Z decenoyl CoA ⇌ 2 trans 4 cis decadienoyl CoA + H2O in the cytosol. 3 hydroxyacyl Coa dehydratase   R  3 hydroxy  4Z  decenyl CoA, encoded by k141_204_7.
- 3 Hydroxy 4Z decenoyl CoA + H2O → 3 Hydroxy 4Z decenic acid + Coenzyme A + H+ in the cytosol. R hydroxy phenyl acyl CoA thioesterase  C101, no gene assigned.
- 3 Hydroxy 4Z decenic acid + ATP + Coenzyme A → 3 Hydroxy 4Z decenoyl CoA + AMP + Diphosphate in the cytosol. R 3 Hydroxyacid Acyl CoA Synthetase  C101, encoded by k141_797_1.
- 3-Oxododecanoyl-CoA + H+ + Nicotinamide adenine dinucleotide phosphate - reduced ⇌ (R)-3-Hydroxydodecanoyl-CoA + Nicotinamide adenine dinucleotide phosphate in the cytosol. R  Hydroxyacyl CoANADP oxidoreductase, encoded by k141_499_2. Rhea 45848, 45849; MetaNetX MNXR104021.
- (R)-3-Hydroxydodecanoyl-CoA ⇌ Trans-Dodec-2-enoyl-CoA + H2O in the cytosol. 3 hydroxyacyl Coa dehydratase   3R  3 hydroxydodecanoyl CoA, encoded by k141_204_7.
- (R)-3-Hydroxydodecanoyl-CoA + H2O → 3 Hydroxydodecanoic acid + Coenzyme A + H+ in the cytosol. R hydroxy acyl CoA thioesterase  C120, no gene assigned.
- 3 Hydroxydodecanoic acid + ATP + Coenzyme A → (R)-3-Hydroxydodecanoyl-CoA + AMP + Diphosphate in the cytosol. R 3 Hydroxyacid Acyl CoA Synthetase  C120, encoded by k141_797_1.
- 3 oxo 5Z dodedecenyl CoA + H+ + Nicotinamide adenine dinucleotide phosphate - reduced ⇌ (R)-Hydroxydodecanoyl-5-en-CoA + Nicotinamide adenine dinucleotide phosphate in the cytosol. R  Hydroxyacyl CoANADP oxidoreductase, encoded by k141_499_2.
- (R)-Hydroxydodecanoyl-5-en-CoA ⇌ Trans cis dodedeca 2 5 dienoyl CoA + H2O in the cytosol. 3 hydroxyacyl Coa dehydratase   3R  3 hydroxy  5Z  dodedecenyl CoA, encoded by k141_204_7.
- (R)-Hydroxydodecanoyl-5-en-CoA + H2O → 3 Hydroxydodecanoic 5 en acid + Coenzyme A + H+ in the cytosol. R hydroxy acyl CoA thioesterase  C121, no gene assigned.
- 3 Hydroxydodecanoic 5 en acid + ATP + Coenzyme A → (R)-Hydroxydodecanoyl-5-en-CoA + AMP + Diphosphate in the cytosol. R 3 Hydroxyacid Acyl CoA Synthetase  C121, encoded by k141_797_1.
- 3 oxo 6Z dodedecenyl CoA + H+ + Nicotinamide adenine dinucleotide phosphate - reduced ⇌ 3 hydroxy 6Z dodedecenyl CoA + Nicotinamide adenine dinucleotide phosphate in the cytosol. R  Hydroxyacyl CoANADP oxidoreductase, encoded by k141_499_2.
- 3 hydroxy 6Z dodedecenyl CoA ⇌ Trans cis dodedec 2 6 dienoyl CoA + H2O in the cytosol. 3 hydroxyacyl Coa dehydratase   R  3 hydroxy  6Z  dodedecenyl CoA, encoded by k141_204_7.
- 3 hydroxy 6Z dodedecenyl CoA + H2O → 3 Hydroxydodecanoic 6 en acid + Coenzyme A + H+ in the cytosol. R hydroxy acyl CoA thioesterase  C121d6, no gene assigned.
- 3 Hydroxydodecanoic 6 en acid + ATP + Coenzyme A → 3 hydroxy 6Z dodedecenyl CoA + AMP + Diphosphate in the cytosol. R 3 Hydroxyacid Acyl CoA Synthetase  C121d6, encoded by k141_797_1.
- 3-Oxotetradecanoyl-CoA + H+ + Nicotinamide adenine dinucleotide phosphate - reduced ⇌ (R)-3-hydroxytetradecanoyl-coa + Nicotinamide adenine dinucleotide phosphate in the cytosol. 3R  3 Hydroxyacyl CoANADP oxidoreductase (EC 1.1.1.36), encoded by k141_499_2. MetaNetX MNXR104022.
- (R)-3-hydroxytetradecanoyl-coa ⇌ H2O + Trans-Tetradec-2-enoyl-CoA in the cytosol. 3 hydroxyacyl Coa dehydratase   3R  3 hydroxytetradecanoyl CoA, encoded by k141_204_7.
- (R)-3-hydroxytetradecanoyl-coa + H2O → 3 Hydroxytetradecanoic acid + Coenzyme A + H+ in the cytosol. R hydroxy acyl CoA thioesterase  C140, no gene assigned.
- 3 Hydroxytetradecanoic acid + ATP + Coenzyme A → (R)-3-hydroxytetradecanoyl-coa + AMP + Diphosphate in the cytosol. R 3 Hydroxyacid Acyl CoA Synthetase  C140, encoded by k141_797_1.
- 3 oxo 5Z tetradecenyl CoA + H+ + Nicotinamide adenine dinucleotide phosphate - reduced ⇌ 3 hydroxy 5Z tetradecenyl CoA + Nicotinamide adenine dinucleotide phosphate in the cytosol. R  Hydroxyacyl CoANADP oxidoreductase, encoded by k141_499_2.
- 3 hydroxy 5Z tetradecenyl CoA ⇌ H2O + Trans cis tetradeca 2 5 dienoyl CoA in the cytosol. 3 hydroxyacyl Coa dehydratase   3R  3 hydroxy  5Z  tetradecenyl CoA, encoded by k141_204_7.
- 3 hydroxy 5Z tetradecenyl CoA + H2O → 3 hydroxy 5Z tetradecenic acid + Coenzyme A + H+ in the cytosol. R hydroxy acyl CoA thioesterase  C141, no gene assigned.
- 3 hydroxy 5Z tetradecenic acid + ATP + Coenzyme A → 3 hydroxy 5Z tetradecenyl CoA + AMP + Diphosphate in the cytosol. R 3 Hydroxyacid Acyl CoA Synthetase  C141, encoded by k141_797_1.
- 3 oxo 7Z tetradecenyl CoA + H+ + Nicotinamide adenine dinucleotide phosphate - reduced ⇌ (R)-3-hydroxy-cis-myristol-7-eoyl-CoA + Nicotinamide adenine dinucleotide phosphate in the cytosol. R  Hydroxyacyl CoANADP oxidoreductase, encoded by k141_499_2.
- (R)-3-hydroxy-cis-myristol-7-eoyl-CoA ⇌ H2O + Trans cis tetradeca 2 7 dienoyl CoA in the cytosol. 3 hydroxyacyl Coa dehydratase   3R  3 hydroxy  7Z  tetradecenyl CoA, encoded by k141_204_7.
- (R)-3-hydroxy-cis-myristol-7-eoyl-CoA + H2O → 3 hydroxy cis myristol 7 en + Coenzyme A + H+ in the cytosol. R hydroxy acyl CoA thioesterase  C141, no gene assigned.
- 3 hydroxy cis myristol 7 en + ATP + Coenzyme A → (R)-3-hydroxy-cis-myristol-7-eoyl-CoA + AMP + Diphosphate in the cytosol. R 3 Hydroxyacid Acyl CoA Synthetase  C141, encoded by k141_797_1.
- 3 oxo 5Z 8Z tetradec dienyl CoA + H+ + Nicotinamide adenine dinucleotide phosphate - reduced ⇌ 3 hydroxy 5Z 8Z tetradecedienyl CoA + Nicotinamide adenine dinucleotide phosphate in the cytosol. R  Hydroxyacyl CoANADP oxidoreductase, encoded by k141_499_2.
- 3 hydroxy 5Z 8Z tetradecedienyl CoA ⇌ H2O + Trans cis cis tetradec 2 5 8 trienoyl CoA in the cytosol. 3 hydroxyacyl Coa dehydratase   3R  3 hydroxy 5Z 8Z  tetradecedienyl CoA, encoded by k141_204_7.
- 3 hydroxy 5Z 8Z tetradecedienyl CoA + H2O → 3 hydroxy 5Z 8Z tetradecedienic acid + Coenzyme A + H+ in the cytosol. R hydroxy acyl CoA thioesterase  C142, no gene assigned.
- 3 hydroxy 5Z 8Z tetradecedienic acid + ATP + Coenzyme A → 3 hydroxy 5Z 8Z tetradecedienyl CoA + AMP + Diphosphate in the cytosol. R 3 Hydroxyacid Acyl CoA Synthetase  C142, encoded by k141_797_1.
- 3-Oxohexanoyl-CoA + H+ + Nicotinamide adenine dinucleotide phosphate - reduced ⇌ (R)-Hydroxyhexanoyl-CoA + Nicotinamide adenine dinucleotide phosphate in the cytosol. 3R  3 Hydroxyacyl CoANADP oxidoreductase (EC 1.1.1.36), encoded by k141_499_2. MetaNetX MNXR104023.
- (R)-Hydroxyhexanoyl-CoA ⇌ H2O + Trans-Hex-2-enoyl-CoA in the cytosol. 3 hydroxyacyl Coa dehydratase   3R  3 hydroxyhexanoyl CoA, encoded by k141_204_7.
- (R)-Hydroxyhexanoyl-CoA + H2O → 3 hydroxyhexanoic acid + Coenzyme A + H+ in the cytosol. R hydroxy acyl CoA thioesterase  C60, no gene assigned.
- 3 hydroxyhexanoic acid + ATP + Coenzyme A → (R)-Hydroxyhexanoyl-CoA + AMP + Diphosphate in the cytosol. R 3 Hydroxyacid Acyl CoA Synthetase  C60, encoded by k141_797_1.
- 3 oxoheptanoyl CoA + H+ + Nicotinamide adenine dinucleotide phosphate - reduced ⇌ 3 Hydroxyheptanoyl CoA + Nicotinamide adenine dinucleotide phosphate in the cytosol. 3R  3 Hydroxyacyl CoANADP oxidoreductase, encoded by k141_499_2.
- 3 Hydroxyheptanoyl CoA ⇌ H2O + Hep 2 enoyl CoA in the cytosol. 3 hydroxyacyl Coa dehydratase   3R  3 hydroxyheptanoyl CoA, encoded by k141_204_7.
- 3 Hydroxyheptanoyl CoA + H2O → 3 hydroxyheptanoic acid + Coenzyme A + H+ in the cytosol. R hydroxy acyl CoA thioesterase  C70, no gene assigned.
- 3 hydroxyheptanoic acid + ATP + Coenzyme A → 3 Hydroxyheptanoyl CoA + AMP + Diphosphate in the cytosol. R 3 Hydroxyacid Acyl CoA Synthetase  C70, encoded by k141_797_1.
- 3 Oxononanoyl CoA + H+ + Nicotinamide adenine dinucleotide phosphate - reduced ⇌ 3 Hydroxynonanoyl CoA + Nicotinamide adenine dinucleotide phosphate in the cytosol. 3R  3 Hydroxyacyl CoANADP oxidoreductase, encoded by k141_499_2.
- 3 Hydroxynonanoyl CoA ⇌ H2O + Nona 2 enoyl CoA in the cytosol. 3 hydroxyacyl Coa dehydratase   3R  3 hydroxynonanoyl CoA, encoded by k141_204_7.
- 3 Hydroxynonanoyl CoA + H2O → 3 hydroxynonanoic acid + Coenzyme A + H+ in the cytosol. R hydroxy acyl CoA thioesterase  C90, no gene assigned.
- 3 hydroxynonanoic acid + ATP + Coenzyme A → 3 Hydroxynonanoyl CoA + AMP + Diphosphate in the cytosol. R 3 Hydroxyacid Acyl CoA Synthetase  C90, encoded by k141_797_1.
- 3 Oxophenyldecanoyl CoA + H+ + Nicotinamide adenine dinucleotide phosphate - reduced ⇌ 3 Hydroxyphenyldecanoyl CoA + Nicotinamide adenine dinucleotide phosphate in the cytosol. R  Hydroxyacyl CoANADP oxidoreductase, encoded by k141_499_2.
- 3 Hydroxyphenyldecanoyl CoA ⇌ H2O + Phenyl deca 2 enoyl CoA in the cytosol. 3 hydroxyacyl Coa dehydratase   3R  3 hydroxyphenyldecanoyl CoA, encoded by k141_204_7.
- 3 Hydroxyphenyldecanoyl CoA + H2O → 3 Hydroxy 10 phenyldecanoic acid + Coenzyme A + H+ in the cytosol. R hydroxy phenyl acyl CoA thioesterase  Phenyl C100, no gene assigned.
- 3 Hydroxy 10 phenyldecanoic acid + ATP + Coenzyme A → 3 Hydroxyphenyldecanoyl CoA + AMP + Diphosphate in the cytosol. R 3 Hydroxyacid Acyl CoA Synthetase  Phenyl C100, encoded by k141_797_1.
- 3 Oxophenylbutanoyl CoA + H+ + Nicotinamide adenine dinucleotide phosphate - reduced ⇌ 3 Hydroxyphenylbutanoyl CoA + Nicotinamide adenine dinucleotide phosphate in the cytosol. R  Hydroxyacyl CoANADP oxidoreductase, encoded by k141_499_2.
- 3 Hydroxyphenylbutanoyl CoA ⇌ H2O + 4 Phenyl but 2 enoyl CoA in the cytosol. 3 hydroxyacyl Coa dehydratase   3R  3 hydroxyphenylbutanoyl CoA, encoded by k141_204_7.
- 3 Hydroxyphenylbutanoyl CoA + H2O → 3 Hydroxyphenylbutanoic acid + Coenzyme A + H+ in the cytosol. R hydroxy phenyl acyl CoA thioesterase  Phenyl C40, no gene assigned.
- 3 Hydroxyphenylbutanoic acid + ATP + Coenzyme A → 3 Hydroxyphenylbutanoyl CoA + AMP + Diphosphate in the cytosol. R 3 Hydroxyacid Acyl CoA Synthetase  Phenyl C40, encoded by k141_797_1.
- 3 Oxophenylpentanoyl CoA + H+ + Nicotinamide adenine dinucleotide phosphate - reduced ⇌ 3 Hydroxyphenylpentanoyl CoA + Nicotinamide adenine dinucleotide phosphate in the cytosol. R  Hydroxyacyl CoANADP oxidoreductase, encoded by k141_499_2.
- 3 Hydroxyphenylpentanoyl CoA ⇌ H2O + Phenyl pent 2 enoyl CoA in the cytosol. 3 hydroxyacyl Coa dehydratase   3R  3 hydroxyphenylpentanoyl CoA, encoded by k141_204_7.
- 3 Hydroxyphenylpentanoyl CoA + H2O → 3 Hydroxy 5 phenylpentanoic acic + Coenzyme A + H+ in the cytosol. R hydroxy phenyl acyl CoA thioesterase  Phenyl C50, no gene assigned.
- 3 Hydroxy 5 phenylpentanoic acic + ATP + Coenzyme A → 3 Hydroxyphenylpentanoyl CoA + AMP + Diphosphate in the cytosol. R 3 Hydroxyacid Acyl CoA Synthetase  Phenyl C50, encoded by k141_797_1.
- 3 Oxophenylhexanoyl CoA + H+ + Nicotinamide adenine dinucleotide phosphate - reduced ⇌ 3 Hydroxyphenylhexanoyl CoA + Nicotinamide adenine dinucleotide phosphate in the cytosol. R  Hydroxyacyl CoANADP oxidoreductase, encoded by k141_499_2.
- 3 Hydroxyphenylhexanoyl CoA ⇌ H2O + Phenyl hexa 2 enoyl CoA in the cytosol. 3 hydroxyacyl Coa dehydratase   3R  3 hydroxyphenylhexanoyl CoA, encoded by k141_204_7.
- 3 Hydroxyphenylhexanoyl CoA + H2O → 3 Hydroxy 6 phenylhexanoic acid + Coenzyme A + H+ in the cytosol. R hydroxy phenyl acyl CoA thioesterase  Phenyl C60, no gene assigned.
- 3 Hydroxy 6 phenylhexanoic acid + ATP + Coenzyme A → 3 Hydroxyphenylhexanoyl CoA + AMP + Diphosphate in the cytosol. R 3 Hydroxyacid Acyl CoA Synthetase  Phenyl C60, encoded by k141_797_1.
- 3 Oxophenylheptanoyl CoA + H+ + Nicotinamide adenine dinucleotide phosphate - reduced ⇌ 3 Hydroxyphenylheptanoyl CoA + Nicotinamide adenine dinucleotide phosphate in the cytosol. R  Hydroxyacyl CoANADP oxidoreductase, encoded by k141_499_2.
- 3 Hydroxyphenylheptanoyl CoA ⇌ H2O + Phenyl hepta 2 enoyl CoA in the cytosol. 3 hydroxyacyl Coa dehydratase   3R  3 hydroxyphenylheptanoyl CoA, encoded by k141_204_7.
- 3 Hydroxyphenylheptanoyl CoA + H2O → 3 Hydroxy 7 phenylheptanoic acid + Coenzyme A + H+ in the cytosol. R hydroxy phenyl acyl CoA thioesterase  Phenyl C70, no gene assigned.
- 3 Hydroxy 7 phenylheptanoic acid + ATP + Coenzyme A → 3 Hydroxyphenylheptanoyl CoA + AMP + Diphosphate in the cytosol. R 3 Hydroxyacid Acyl CoA Synthetase  Phenyl C70, encoded by k141_797_1.
- 3 Oxophenyloctanoyl CoA + H+ + Nicotinamide adenine dinucleotide phosphate - reduced ⇌ 3 Hydroxyphenyloctanoyl CoA + Nicotinamide adenine dinucleotide phosphate in the cytosol. R  Hydroxyacyl CoANADP oxidoreductase, encoded by k141_499_2.
- 3 Hydroxyphenyloctanoyl CoA ⇌ H2O + Phenyl octa 2 enoyl CoA in the cytosol. 3 hydroxyacyl Coa dehydratase   3R  3 hydroxyphenyloctanoyl CoA, encoded by k141_204_7.
- 3 Hydroxyphenyloctanoyl CoA + H2O → 3 Hydroxy 8 phenyloctanoic acid + Coenzyme A + H+ in the cytosol. R hydroxy phenyl acyl CoA thioesterase  Phenyl C80, no gene assigned.
- 3 Hydroxy 8 phenyloctanoic acid + ATP + Coenzyme A → 3 Hydroxyphenyloctanoyl CoA + AMP + Diphosphate in the cytosol. R 3 Hydroxyacid Acyl CoA Synthetase  Phenyl C80, encoded by k141_797_1.
- 3 Oxophenylnonanoyl CoA + H+ + Nicotinamide adenine dinucleotide phosphate - reduced ⇌ 3 Hydroxyphenylnonanoyl CoA + Nicotinamide adenine dinucleotide phosphate in the cytosol. R  Hydroxyacyl CoANADP oxidoreductase, encoded by k141_499_2.
- 3 Hydroxyphenylnonanoyl CoA ⇌ H2O + Phenyl nona 2 enoyl CoA in the cytosol. 3 hydroxyacyl Coa dehydratase   3R  3 hydroxyphenylnonanoyl CoA, encoded by k141_204_7.
- 3 Hydroxyphenylnonanoyl CoA + H2O → 3 Hydroxy 9 phenylnonanoic acid + Coenzyme A + H+ in the cytosol. R hydroxy phenyl acyl CoA thioesterase  Phenyl C90, no gene assigned.
- 3 Hydroxy 9 phenylnonanoic acid + ATP + Coenzyme A → 3 Hydroxyphenylnonanoyl CoA + AMP + Diphosphate in the cytosol. R 3 Hydroxyacid Acyl CoA Synthetase  Phenyl C90, encoded by k141_797_1.
- 3 Oxo 6 acetylthiohexanoyl CoA + H+ + Nicotinamide adenine dinucleotide phosphate - reduced ⇌ 3 Hydroxy 6 acetylthiohexanoyl CoA + Nicotinamide adenine dinucleotide phosphate in the cytosol. R  Hydroxyacyl CoANADP oxidoreductase, encoded by k141_499_2.
- 3 Hydroxy 6 acetylthiohexanoyl CoA ⇌ 6 acetylthiohex 2 enoyl CoA + H2O in the cytosol. 3 hydroxyacyl Coa dehydratase   3R  3 hydroxy 6 acetylthiohexanoyl CoA, encoded by k141_204_7.
- 3 Hydroxy 6 acetylthiohexanoyl CoA + H2O → 3 Hydroxy 6acetylthiohexanoic acid + Coenzyme A + H+ in the cytosol. R hydroxy acetylthio acyl CoA thioesterase  Acetylthio C60, no gene assigned.
- 3 Hydroxy 6acetylthiohexanoic acid + ATP + Coenzyme A → 3 Hydroxy 6 acetylthiohexanoyl CoA + AMP + Diphosphate in the cytosol. R 3 Hydroxyacid Acyl CoA Synthetase  Acetylthio C60, encoded by k141_797_1.
- 3 Hydroxyhexadecanoic acid + ATP + Coenzyme A → 3 Hydroxyhexadecanoyl CoA + AMP + Diphosphate in the cytosol. R 3 Hydroxyacid Acyl CoA Synthetase  C160, encoded by k141_797_1.
- 3 Hydroxyhexadecanoyl CoA ⇌ H2O + Trans-Hexadec-2-enoyl-CoA in the cytosol. 3 hydroxyacyl Coa dehydratase   3R  3 hydroxyhexadecanoyl CoA, encoded by k141_204_7.
- 3 Hydroxyhexadecanoyl CoA + H2O → 3 Hydroxyhexadecanoic acid + Coenzyme A + H+ in the cytosol. R hydroxy acyl CoA thioesterase  C160, no gene assigned.
- 3 Hydroxypentanoic acid + ATP + Coenzyme A → 3 Hydroxpypentoyl CoA + AMP + Diphosphate in the cytosol. R 3 Hydroxyacid Acyl CoA Synthetase  C50, encoded by k141_797_1.
- 3 Hydroxpypentoyl CoA ⇌ H2O + Pent-2-enoyl-CoA in the cytosol. 3 hydroxyacyl Coa dehydratase   3R  3 hydroxypentanoyl CoA, encoded by k141_204_7.
- 3 Hydroxpypentoyl CoA + H2O → 3 Hydroxypentanoic acid + Coenzyme A + H+ in the cytosol. R hydroxy acyl CoA thioesterase  C50, no gene assigned.
- 3 Hydroxy 4 acetylthiobutanoic acid + ATP + Coenzyme A → 3 Hydroxy 4 acetylthiobutanyl CoA + AMP + Diphosphate in the cytosol. R 3 Hydroxyacid Acyl CoA Synthetase  Acetylthio C40, encoded by k141_797_1.
- 3 Hydroxy 4 acetylthiobutanyl CoA ⇌ 4 acetylthiobut 2 enoyl CoA + H2O in the cytosol. 3 hydroxyacyl Coa dehydratase   3R  3 hydroxy 4 acetylthiobutanoyl CoA, encoded by k141_204_7.
- 3 Hydroxy 4 acetylthiobutanyl CoA + H2O → 3 Hydroxy 4 acetylthiobutanoic acid + Coenzyme A + H+ in the cytosol. R hydroxy acetylthio acyl CoA thioesterase  Acetylthio C40, no gene assigned.